Histidine metabolism in Streptococcus sanguinis SK49
Subsystem of AGORA2 Streptococcus sanguinis SK49, a genome-scale metabolic model of Streptococcus sanguinis SK49, version 2.01. It holds 17 reactions and 24 genes.

- ATP + 5-Phospho-alpha-D-ribose 1-diphosphate -> Diphosphate + 1-(5-Phosphoribosyl)-ATP in the cytosol. ATP phosphoribosyltransferase (EC 2.4.2.17), encoded by 888808.3.1035_2.peg or 888808.3.1036_1.peg. MetaNetX MNXR68424.
- H2O + 1-(5-Phosphoribosyl)-ATP -> H+ + Diphosphate + 1-(5-Phosphoribosyl)-AMP in the cytosol. phosphoribosyl-ATP pyrophosphatase (EC 3.6.1.31), encoded by 888808.3.1043_4.peg. MetaNetX MNXR4426.
- H2O + 1-(5-Phosphoribosyl)-AMP -> 1-(5-Phosphoribosyl)-5-[(5-phosphoribosylamino)methylideneamino]imidazole-4-carboxamide in the cytosol. phosphoribosyl-AMP cyclohydrolase (EC 3.5.4.19), encoded by 888808.3.1042_5.peg. MetaNetX MNXR4424.
- 1-(5-Phosphoribosyl)-5-[(5-phosphoribosylamino)methylideneamino]imidazole-4-carboxamide <-> 5-[(5-phospho-1-deoxyribulos-1-ylamino)methylideneamino]-1-(5-phosphoribosyl)imidazole-4-carboxamide in the cytosol. 1-(5-phosphoribosyl)-5-[(5-phosphoribosylamino)methylideneamino)imidazole-4-carboxamide isomerase (EC 5.3.1.16), encoded by 888808.3.1040_6.peg. MetaNetX MNXR4439.
- L-glutamine + 5-[(5-phospho-1-deoxyribulos-1-ylamino)methylideneamino]-1-(5-phosphoribosyl)imidazole-4-carboxamide -> 5-Amino-1-(5-Phospho-D-ribosyl)imidazole-4-carboxamide + D-erythro-1-(Imidazol-4-yl)glycerol 3-phosphate + L-glutamate + H+ in the cytosol. Imidazole-glycerol-3-phosphate synthase (EC 2.4.2.-), encoded by 888808.3.1039_7.peg. MetaNetX MNXR31741.
- D-erythro-1-(Imidazol-4-yl)glycerol 3-phosphate -> H2O + 3-(Imidazol-4-yl)-2-oxopropyl phosphate in the cytosol. imidazoleglycerol-phosphate dehydratase (EC 4.2.1.19), encoded by 888808.3.1038_8.peg. MetaNetX MNXR3090.
- 2-Oxoglutarate + L-Histidinol phosphate <-> L-glutamate + 3-(Imidazol-4-yl)-2-oxopropyl phosphate in the cytosol. Histidinol-phosphate aminotransferase (EC 2.6.1.9), encoded by 888808.3.1034_9.peg. MetaNetX MNXR31722.
- H2O + L-Histidinol phosphate -> L-Histidinol + phosphate in the cytosol. histidinol-phosphatase (EC 3.1.3.15), encoded by 888808.3.1044_11.peg. MetaNetX MNXR2969.
- H2O + L-Histidinol + 2 NAD+ -> 3 H+ + L-histidine + 2 NADH in the cytosol. histidinol dehydrogenase (EC 1.1.1.23), encoded by 888808.3.1037_15.peg. MetaNetX MNXR2968.
- L-histidine -> Ammonium + Urocanate in the cytosol. Histidase (EC 4.3.1.3), encoded by (WP_032907473.1 or HMPREF9380_RS08915) or WP_002922089.1. MetaNetX MNXR83116.
- H2O + Urocanate -> 4-Imidazolone-5-propanoate in the cytosol. Urocanase (EC 4.2.1.49), encoded by WP_002932187.1 or HMPREF9380_RS08885. KEGG R02914; MetaNetX MNXR105150.
- 4-Imidazolone-5-propanoate + H2O -> N-Formimidoyl-L-glutamate + H+ in the cytosol. Imidazolonepropionase (EC 3.5.2.7), encoded by HMPREF9380_RS08880 or WP_002932190.1. Rhea 23663; KEGG R02288; MetaNetX MNXR100896.
- N-Formimidoyl-L-glutamate + H2O + H+ -> Formamide + L-glutamate in the cytosol. formimidoylglutamase (EC 3.5.3.8), encoded by HMPREF9380_RS08925 or HMPREF9380_RS10180. MetaNetX MNXR33152.
- H+ + L-histidine -> CO2 + Histamine in the cytosol. Histidine Decarboxylase (EC 4.1.1.22, 4.1.1.28), encoded by HMPREF9380_RS03345 or WP_004192792.1. Rhea 20843; KEGG R01167; MetaNetX MNXR100581.
- L-Histidinol + NAD+ <-> H+ + L-Histidinal + NADH in the cytosol. L-histidinol:NAD+ oxidoreductase, encoded by (WP_032907513.1 or HMPREF9380_RS05760) or (WP_032907513.1 or HMPREF9380_RS05760). MetaNetX MNXR58251.
- H2O + L-Histidinal + NAD+ -> 2 H+ + L-histidine + NADH in the cytosol. L-histidinal:NAD+ oxidoreductase, encoded by (HMPREF9380_RS05760 or WP_032907513.1) or (WP_032907513.1 or HMPREF9380_RS05760). MetaNetX MNXR59227.
- H2O + N-Formyl-L-aspartate <-> L-aspartate + Formate in the cytosol. N-Formyl-L-aspartate amidohydrolase, encoded by HMPREF9380_RS08335.

Genes: 888808.3.1035_2.peg, 888808.3.1036_1.peg, HMPREF9380_RS08925, HMPREF9380_RS10180, WP_032907473.1, HMPREF9380_RS08915, WP_002922089.1, HMPREF9380_RS03345, WP_004192792.1, 888808.3.1037_15.peg, WP_032907513.1, HMPREF9380_RS05760, 888808.3.1044_11.peg, 888808.3.1034_9.peg, 888808.3.1039_7.peg, 888808.3.1038_8.peg, HMPREF9380_RS08880, WP_002932190.1, HMPREF9380_RS08335, 888808.3.1042_5.peg, 888808.3.1043_4.peg, 888808.3.1040_6.peg, WP_002932187.1, HMPREF9380_RS08885